Secondary transporters in an organism or community that the file does not name
Subsystem of GCF_009876385.1 (pascalaldo/bigg_models_data), a genome-scale metabolic model of an organism or community that the file does not name. It holds 10 reactions and 7 genes.
The model file names no subsystems; reactions are grouped by the subsystem or pathway that their identifiers have in BiGG, VMH, KEGG or MetaCyc, so a group may be only a fragment of its pathway.

reaction | equation | compartment | EC | gene rule | PMID
CELBt2 | Cellobiose [extracellular space] + H+ [extracellular space] → Cellobiose [cytosol] + H+ [cytosol] | several | - | CLOINNGCF_009876385_21925 | -
Chorismate transport inout via proton symport | Chorismate [extracellular space] + H+ [extracellular space] → Chorismate [cytosol] + H+ [cytosol] | several | - | - | -
GALt2_3 | Beta D-Galactose [extracellular space] + H+ [extracellular space] → Beta D-Galactose [cytosol] + H+ [cytosol] | several | - | CLOINNGCF_009876385_21925 | -
GLCAt2 | Alpha D-glucose [extracellular space] + H+ [extracellular space] → Alpha D-glucose [cytosol] + H+ [cytosol] | several | - | CLOINNGCF_009876385_21925 | -
MALt3r | H+ [extracellular space] + L-Malate [cytosol] → H+ [cytosol] + L-Malate [extracellular space] | several | - | CLOINNGCF_009876385_17730 or CLOINNGCF_009876385_17795 | -
NAt6 | H+ [extracellular space] + Sodium [extracellular space] → H+ [cytosol] + Sodium [cytosol] | several | - | CLOINNGCF_009876385_10655 | -
D sorbitol transport in via proton symport | H+ [extracellular space] + D-Sorbitol [extracellular space] → H+ [cytosol] + D-Sorbitol [cytosol] | several | - | CLOINNGCF_009876385_21925 | -
XANt3 | Uracil [extracellular space] + Xanthine [extracellular space] → Uracil [cytosol] + Xanthine [cytosol] | several | - | CLOINNGCF_009876385_18685 | -
Major Facilitator(MFS) TCDB:2.A.18.6.3 | L-Aspartate [extracellular space] + Sodium [extracellular space] → L-Aspartate [cytosol] + Sodium [cytosol] | several | - | CLOINNGCF_009876385_18175 | -
Major Facilitator(MFS) TCDB:2.A.1.14.6 | Sodium [extracellular space] + Phosphate [extracellular space] → Sodium [cytosol] + Phosphate [cytosol] | several | - | CLOINNGCF_009876385_20360 | -